1,4-dimethylbenzene degradation to 4-methylbenzoate in an organism or community that the file does not name
Subsystem of Rectum.out.p_ctg.gfa.seq.fa.len.linear.fa.bin.1402 (ParkinsonLab/ChickenGIT_modeling), a genome-scale metabolic model of an organism or community that the file does not name. It holds 8 reactions and 3 genes.

1. 4-hydroxybenzaldehyde:NAD+ oxidoreductase (rxn00957_c0), EC 1.2.1.28
   H2O + NAD + p-Hydroxybenzaldehyde <=> 2 H+ + NADH + 4-Hydroxybenzoate  (cytosol)
   Genes: Rectum_out_p_ctg_gfa_seq_fa_len_linear_f_113612_115015

2. Benzaldehyde:NAD+ oxidoreductase (rxn01032_c0), EC 1.2.1.28
   H2O + NAD + Benzaldehyde <=> 2 H+ + NADH + Benzoate  (cytosol)
   Genes: Rectum_out_p_ctg_gfa_seq_fa_len_linear_f_113612_115015

3. Phenylethylalcohol:NAD+ oxidoreductase (rxn01902_c0), EC 1.1.1.1
   NAD + 2-phenylethanol <=> H+ + NADH + alpha-Tolualdehyde  (cytosol)
   Genes: Rectum_out_p_ctg_gfa_seq_fa_len_linear_f_172531_174447 or Rectum_out_p_ctg_gfa_seq_fa_len_linear_f_903192_902044

4. 4-Hydroxyphenylethanol:NAD+ oxidoreductase (rxn02996_c0), EC 1.1.1.1
   NAD + Tyrosol <=> H+ + NADH + 4-Hydroxyphenylacetaldehyde  (cytosol)
   Genes: Rectum_out_p_ctg_gfa_seq_fa_len_linear_f_172531_174447 or Rectum_out_p_ctg_gfa_seq_fa_len_linear_f_903192_902044

5. p-Methylbenzaldehyde:NADP+ oxidoreductase (rxn03601_c0), EC 1.2.1.28
   H2O + NADP + p-Tolualdehyde <=> 2 H+ + NADPH + Toluate  (cytosol)
   Genes: Rectum_out_p_ctg_gfa_seq_fa_len_linear_f_113612_115015

6. rxn03934 (rxn03934_c0), EC 1.2.1.28
   H2O + NADP + o-Tolualdehyde <=> 2 H+ + NADPH + o-Toluate  (cytosol)
   Genes: Rectum_out_p_ctg_gfa_seq_fa_len_linear_f_113612_115015

7. rxn03935 (rxn03935_c0), EC 1.2.1.28
   H2O + NADP + m-Tolualdehyde <=> 2 H+ + NADPH + m-toluate  (cytosol)
   Genes: Rectum_out_p_ctg_gfa_seq_fa_len_linear_f_113612_115015

8. 3-hydroxybenzaldehyde:NAD+ oxidoreductase (rxn07482_c0), EC 1.2.1.28
   H2O + NAD + 3-Hydroxybenzaldehyde <=> 2 H+ + NADH + 3-Hydroxybenzoate  (cytosol)
   Genes: Rectum_out_p_ctg_gfa_seq_fa_len_linear_f_113612_115015